Cardiolipin Biosynthesis CL(15:0/i-17:0/i-17:0/i-19:0) (SMP0663778)

Organism: Rattus norvegicus
Category: Metabolite Pathway / Metabolic
Propagated by homology from SMP0223264

Summary
Cardiolipin (CL) is an important component of the inner mitochondrial membrane where it constitutes about 20% of the total lipid composition. It is essential for the optimal function of numerous enzymes that are involved in mitochondrial energy metabolism (Wikipedia). Cardiolipin biosynthesis occurs mainly in the mitochondria, but there also exists an alternative synthesis route for CDP-diacylglycerol that takes place in the endoplasmic reticulum. This second route may supplement this pathway. All membrane-localized enzymes are coloured dark green in the image. First, dihydroxyacetone phosphate (or glycerone phosphate) from glycolysis is used by the cytosolic enzyme glycerol-3-phosphate dehydrogenase [NAD(+)] to synthesize sn-glycerol 3-phosphate. Second, the mitochondrial outer membrane enzyme glycerol-3-phosphate acyltransferase esterifies an acyl-group to the sn-1 position of sn-glycerol 3-phosphate to form 1-acyl-sn-glycerol 3-phosphate (lysophosphatidic acid or LPA). Third, the enzyme 1-acyl-sn-glycerol-3-phosphate acyltransferase converts LPA into phosphatidic acid (PA or 1,2-diacyl-sn-glycerol 3-phosphate) by esterifying an acyl-group to the sn-2 position of the glycerol backbone. PA is then transferred to the inner mitochondrial membrane to continue cardiolipin synthesis. Fourth, magnesium-dependent phosphatidate cytidylyltransferase catalyzes the conversion of PA into CDP-diacylglycerol. Fifth, CDP-diacylglycerol--glycerol-3-phosphate 3-phosphatidyltransferase synthesizes phosphatidylglycerophosphate (PGP). Sixth, phosphatidylglycerophosphatase and protein-tyrosine phosphatase dephosphorylates PGP to form phosphatidylglycerol (PG). Last, cardiolipin synthase catalyzes the synthesis of cardiolipin by transferring a phosphatidyl group from a second CDP-diacylglycerol to PG. It requires a divalent metal cation cofactor.

References
PMID 15057822, PMID 22673903, PMID 15489334, PMID 15632090